Path2Models BMID000000142532: Styrene degradation
Organism: Desulfobacula toluolica (strain DSM 7467 / Tol2)
1 reaction and 6 genes.
The model assigns no subsystems; reactions are grouped by the KEGG pathway of their KEGG reaction, so a group may be only a fragment of its pathway. Arrows are two-way because the pipeline did not curate directions.

- acetate + acryloyl-CoA(4-) <-> acrylate + acetyl-CoA(4-) in the intracellular. R05509 (EC 2.8.3.12), encoded by TOL2_C01230 or TOL2_C01240 or TOL2_C15540 or TOL2_C15550 or TOL2_C17550 or TOL2_C17560.